35703.153 (emmamglass/ProbioticsAndWomensHealth): D-Glutamine and D-glutamate metabolism
Organism: Citrobacter amalonaticus
4 reactions and 8 genes.
The model file names no subsystems; reactions are grouped by the subsystem or pathway that their identifiers have in BiGG, VMH, KEGG or MetaCyc, so a group may be only a fragment of its pathway.
The model names genes by KEGG entries, such as caf:AL524_19020. These are probably homologs, not this organism's own genes.

1. D-Glutamine amidohydrolase (rxn01153_c), EC 3.5.1.2, 3.5.1.35, 3.5.1.38
   D-Glutamine + H2O → D-Glutamate + NH3  (cytosol)
   Genes: caf:AL524_19020 or caf:AL524_15370 or hht:F506_08165

2. Glutamate Racemase (rxn00193_c), EC 5.1.1.3
   L-Glutamate ⇌ D-Glutamate  (cytosol)
   Genes: caf:AL524_04610

3. UDP-N-acetylmuramoyl-L-alanine:D-glutamate ligase(ADP-forming) (rxn02008_c), EC 6.3.2.9
   UDP-N-acetylmuramoyl-L-alanine + ATP + D-Glutamate → UDP-N-acetylmuramoyl-L-alanyl-D-glutamate + ADP + Phosphate + H+  (cytosol)
   Genes: caf:AL524_22020

4. UDP-N-acetylmuramate:L-alanine ligase (ADP-forming) (rxn02286_c), EC 6.3.2.8
   UDP-MurNAc + ATP + L-Alanine → UDP-N-acetylmuramoyl-L-alanine + ADP + Phosphate + H+  (cytosol)
   Genes: caf:AL524_22005 or micb:MicB006_1025 or atm:ANT_23400

Genes: caf:AL524_19020, caf:AL524_15370, hht:F506_08165, caf:AL524_04610, caf:AL524_22005, micb:MicB006_1025, atm:ANT_23400, caf:AL524_22020